One subsystem of AGORA2 Salmonella enterica subsp enterica serovar Newport str CVM 19443, a genome-scale metabolic model of Salmonella enterica subsp enterica serovar Newport str CVM 19443, version 2.01: 3 reactions and 7 genes.

reaction | equation | compartment | EC | gene rule | PMID
Superoxide Dismutase | 2 H+ + 2 superoxide -> Hydrogen peroxide + O2 | cytosol | 1.15.1.1 | SEEN443_RS37860 or SEEN443_RS40845 or SEEN443_RS40805 | -
hydrogen peroxide reductase (thioredoxin) | Hydrogen peroxide + Reduced thioredoxin -> 2 H2O + Oxidized thioredoxin | cytosol | 1.11.1.7 | SEEN443_RS46715 | -
Hydrogen-Peroxide:Hydrogen-Peroxide Oxidoreductase Ec:1.11.1.6 | 2 Hydrogen peroxide -> 2 H2O + O2 | cytosol | 1.11.1.6 | (SEEN443_RS47310 or WP_000019102.1 or SEEN443_RS41385) or (SEEN443_RS41385 or WP_000019102.1 or SEEN443_RS47310) | -

Subsystem: ROS detoxification